One subsystem of Gut microbiome atlas model msp_0771, a genome-scale metabolic model of Clostridiales bacterium UBA644 (metagenomic species pangenome msp_0771): 11 reactions.
The model file names no subsystems; reactions are grouped by the subsystem or pathway that their identifiers have in BiGG, VMH, KEGG or MetaCyc, so a group may be only a fragment of its pathway.

1. Testosterone:NAD+ oxidoreductase, EC 1.1.1.51, 1.1.1.63, 1.1.1.239
   NADH + H+ + Androstenedione => NAD + Testosterone  (cytosol)

2. Estradiol-17beta:NAD+ 17-oxidoreductase, EC 1.1.1.51, 1.1.1.62
   NADH + H+ + Estrone => NAD + Estradiol  (cytosol)

3. Estradiol-17beta:NADP+ 17-oxidoreductase, EC 1.1.1.51, 1.1.1.62
   NADPH + H+ + Estrone => NADP + Estradiol  (cytosol)

4. Cortolone:NAD+ oxidoreductase, EC 1.1.1.53
   NADH + H+ + Urocortisone => NAD + Cortolone  (cytosol)

5. Cortol:NAD+ oxidoreductase, EC 1.1.1.53
   NADH + H+ + Urocortisol => NAD + Cortol  (cytosol)

6. 3alpha,20alpha,21-Trihydroxy-5beta-pregnane-11-one:NAD+, EC 1.1.1.53
   NADH + H+ + 5beta-Pregnane-3alpha,21-diol-11,20-dione => NAD + 3alpha,20alpha,21-Trihydroxy-5beta-pregnane-11-one  (cytosol)

7. Pregnanediol:NAD+ oxidoreductase, EC 1.1.1.53
   NADH + H+ + 3alpha-Hydroxy-5beta-pregnane-20-one => NAD + Diol  (cytosol)

8. Estriol:NAD+ 17-oxidoreductase, EC 1.1.1.62
   NADH + H+ + 16alpha-Hydroxyestrone => NAD + Estriol  (cytosol)

9. Estriol:NADP+ 17-oxidoreductase, EC 1.1.1.62
   NADP + Estriol <=> NADPH + H+ + 16alpha-Hydroxyestrone  (cytosol)

10. 11beta,17beta-dihydroxy-4-androsten-3-one:NAD+ 17-oxidoreductase, EC 1.1.1.62
   NADH + H+ + 4-Androsten-11beta-ol-3,17-dione => NAD + 11beta-Hydroxytestosterone  (cytosol)

11. 11beta,17beta-dihydroxy-4-androsten-3-one:NADP+ 17-oxidoreductase, EC 1.1.1.62
   NADP + 11beta-Hydroxytestosterone <=> NADPH + H+ + 4-Androsten-11beta-ol-3,17-dione  (cytosol)

Subsystem: Steroid hormone biosynthesis